Biotin metabolism in Candidatus Stoquefichus sp. KLE1796
Subsystem of 1574263.0 (lanl/friendlyNets), a genome-scale metabolic model of Candidatus Stoquefichus sp. KLE1796. It holds 3 reactions and 1 gene.
The model file names no subsystems; reactions are grouped by the subsystem or pathway that their identifiers have in BiGG, VMH, KEGG or MetaCyc, so a group may be only a fragment of its pathway.

1. Biotin:CoA ligase (AMP-forming), EC 6.2.1.11, 6.3.4.10, 6.3.4.11
   BIOT + ATP => PPi + Biotinyl-5-AMP  (cytosol)
   Genes: WP_050636331.1

2. Biotinyl-5'-AMP:apo-[carboxylase] ligase (AMP-forming), EC 6.3.4.10, 6.3.4.11, 6.3.4.15
   Biotinyl-5-AMP + Apo-[carboxylase] <=> AMP + H+ + Holo-[carboxylase]  (cytosol)
   Genes: WP_050636331.1

3. S-Adenosyl-L-methionine:8-amino-7-oxononanoate aminotransferase, EC 2.6.1.62
   8-Amino-7-oxononanoate + S-Adenosyl-L-methionine => 7-8-Diaminononanoate + S-Adenosyl-4-methylthio-2-oxobutanoate  (cytosol)